# Nicotinate and nicotinamide metabolism - Exiguobacterium sp. MH3
KEGG pathway exm00760
Organism: Exiguobacterium sp. MH3 (Prokaryotes > Bacteria > Bacilli > Exiguobacterium)
Derived from the reference map by orthology, which does not show that the pathway is active here.
Class: Metabolism > Metabolism of cofactors and vitamins

NAD biosynthesis, aspartate => quinolinate => NAD (module M00115, complete in this genome):
1. L-Aspartate => Iminoaspartate. L-Aspartate + Oxygen <=> Iminoaspartate + Hydrogen peroxide (R00481, EC 1.4.3.16). Catalysed by L-aspartate oxidase: U719_11735.
2. Iminoaspartate => Quinolinate. Quinolinate + 2 H2O + Orthophosphate <=> Iminoaspartate + Glycerone phosphate (R04292, EC 2.5.1.72). Catalysed by quinolinate synthase: U719_11725.
3. Quinolinate => Nicotinate D-ribonucleotide. Nicotinate D-ribonucleotide + Diphosphate + CO2 <=> Quinolinate + 5-Phospho-alpha-D-ribose 1-diphosphate (R03348, EC 2.4.2.19). Catalysed by nicotinate-nucleotide pyrophosphorylase (carboxylating): U719_11730.
4. Nicotinate D-ribonucleotide <=> Deamino-NAD+. ATP + Nicotinate D-ribonucleotide <=> Diphosphate + Deamino-NAD+ (R03005, EC 2.7.7.18). Catalysed by nicotinate-nucleotide adenylyltransferase: U719_04045.
5. Deamino-NAD+ => NAD+. ATP + Deamino-NAD+ + Ammonia <=> AMP + Diphosphate + NAD+ (R00189, EC 6.3.1.5). Catalysed by NAD+ synthase: nadE (U719_11350).

Further reactions:
  Succinate semialdehyde => Succinate. Succinate semialdehyde + NAD+ + H2O <=> Succinate + NADH + H+ (R00713, EC 1.2.1.16). Catalysed by succinate-semialdehyde dehydrogenase / glutarate-semialdehyde dehydrogenase: gabD (U719_09375), gabD (U719_01360).
  Succinate semialdehyde => Succinate. Succinate semialdehyde + NADP+ + H2O <=> Succinate + NADPH + H+ (R00714, EC 1.2.1.16, 1.2.1.79). Catalysed by succinate-semialdehyde dehydrogenase / glutarate-semialdehyde dehydrogenase: gabD.
  Nicotinate D-ribonucleotide <=> Nicotinate. Nicotinate D-ribonucleotide + Diphosphate + ADP + Orthophosphate <=> Nicotinate + 5-Phospho-alpha-D-ribose 1-diphosphate + ATP + H2O + H+ (R01724, EC 6.3.4.21). Catalysed by nicotinate phosphoribosyltransferase: U719_15380.
  Nicotinate D-ribonucleotide => Nicotinate D-ribonucleoside. Nicotinate D-ribonucleotide + H2O <=> Nicotinate D-ribonucleoside + Orthophosphate (R03346, EC 3.1.3.5). Catalysed by 5'-nucleotidase: U719_12840.
  Nicotinate D-ribonucleoside <=> Nicotinate. Nicotinate D-ribonucleoside + Orthophosphate <=> Nicotinate + alpha-D-Ribose 1-phosphate + H+ (R02295, EC 2.4.2.1). Catalysed by purine-nucleoside phosphorylase: U719_05235; purine-nucleoside phosphorylase: deoD (U719_03085).
  Nicotinamide D-ribonucleotide <=> NAD+. ATP + Nicotinamide D-ribonucleotide <=> Diphosphate + NAD+ (R00137, EC 2.7.7.18). Catalysed by nicotinate-nucleotide adenylyltransferase: U719_04045.
  NAD+ => NADP+. ATP + NAD+ <=> ADP + NADP+ (R00104, EC 2.7.1.23). Catalysed by NAD+ kinase: ppnK (U719_11440), ppnK (U719_12340).
  Nicotinamide D-ribonucleotide => Nicotinamide-beta-riboside. Nicotinamide D-ribonucleotide + H2O <=> Nicotinamide-beta-riboside + Orthophosphate (R02323, EC 3.1.3.5). Catalysed by 5'-nucleotidase: U719_12840.
  Nicotinamide-beta-riboside <=> Nicotinamide. Nicotinamide-beta-riboside + Orthophosphate <=> Nicotinamide + alpha-D-Ribose 1-phosphate (R02294, EC 2.4.2.1). Catalysed by purine-nucleoside phosphorylase: U719_05235; purine-nucleoside phosphorylase: deoD.

Modules complete in this genome:
  NAD biosynthesis, aspartate => quinolinate => NAD (M00115)
